One subsystem of Gut microbiome atlas model msp_0645, a genome-scale metabolic model of [Clostridium] sp. CAG:452 (metagenomic species pangenome msp_0645): 4 reactions.
The model file names no subsystems; reactions are grouped by the subsystem or pathway that their identifiers have in BiGG, VMH, KEGG or MetaCyc, so a group may be only a fragment of its pathway.

1. L-Tyrosine:2-oxoglutarate aminotransferase, EC 2.6.1.1, 2.6.1.1, 2.6.1.9, 2.6.1.5, 2.6.1.57, 2.6.1.9
   2-Oxoglutarate + L-Tyrosine ⇌ L-Glutamate + p-hydroxyphenylpyruvate  (cytosol)

2. 4-Coumarate:CoA ligase (AMP-forming), EC 6.2.1.12
   ATP + CoA + H+ + 4-Coumarate → PPi + AMP + 4-Coumaroyl-CoA  (cytosol)

3. 2-succinyl-5-enolpyruvyl-6-hydroxy-3-cyclohexene-1-carboxylate, EC 2.2.1.9
   2-Oxoglutarate + H+ + Isochorismate → CO2 + 2-Succinyl-5-enolpyruvyl-6-hydroxy-3-cyclohexene-1-carboxylate  (cytosol)

4. 2-succinyl-6-hydroxy-2,4-cyclohexadiene-1-carboxylate synthase, EC 4.2.99.20
   2-Succinyl-5-enolpyruvyl-6-hydroxy-3-cyclohexene-1-carboxylate → Pyruvate + SHCHC  (cytosol)

Subsystem: Ubiquinone and other terpenoid-quinone biosynthesis